Reactions with no subsystem in Catonella morbi ATCC 51271
Subsystem of 592026.3 (emmamglass/ProbioticsAndWomensHealth), a genome-scale metabolic model of Catonella morbi ATCC 51271. It holds 83 reactions and 93 genes.
Identifiers like kst:KSMBR1_2007 are KEGG genes, often of other species, which seem to stand in for this genome's matching genes.

1. 3'(2'),5'-BISPHOSPHATE-NUCLEOTIDASE-RXN, EC 3.1.3.7
   Adenosine 3-5-bisphosphate + H2O => AMP + Phosphate  (cytosol)
   Genes: kst:KSMBR1_2007 or sku:Sulku_0454 or rus:RBI_I00061 or adc:FOC79_01065 or dat:HRM2_10850 or pri:PRIO_2916

2. NADH:(quinone-acceptor) oxidoreductase, EC 1.6.5.2
   Vitamin K + NADH + H+ <=> Reduced Vitamin K + NAD  (cytosol)
   Genes: adc:FOC79_03285 or ssx:SACTE_5530 or adc:FOC79_07010

3. ATP:adenylylsulfate 3'-phosphotransferase, EC 2.7.1.25
   Adenylylselenate + ATP <=> 3'-Phosphoadenylylselenate + ADP + H+  (cytosol)
   Genes: pmob:HG718_01310 or gak:X907_0578 or fer:FNB15_04195 or gur:Gura_3828

4. Reduced-Riboflavin:Nad+ Oxidoreductase, EC 1.5.1.30, 1.5.1.41
   Riboflavin + NADH + 2 H+ <=> Reduced riboflavin + NAD  (cytosol)
   Genes: ljf:FI9785_1676

5. Fadh2:Nad+ Oxidoreductase, EC 1.5.1.37
   FAD + NADH + H+ <=> FADH2 + NAD  (cytosol)
   Genes: ljf:FI9785_1676

6. Cyanoglycoside glucohydrolase, EC 3.2.1.21
   Cyanoglycoside + H2O <=> Cyanohydrin + D-Glucose  (cytosol)
   Genes: noa:BKM31_32915 or now:GBF35_11770

7. B-Galactosidase, EC 3.2.1.108, 3.2.1.23
   Galactose + D-Glucose => LACT + H2O  (cytosol)
   Genes: adc:FOC79_05760 or alus:STSP2_02529 or adc:FOC79_02205

8. ATP:N-acetyl-D-glucosamine 1-phosphotransferase, EC 2.7.1.162
   N-Acetyl-beta-D-glucosamine + ATP <=> 2-acetamido-2-deoxy-1-O-phosphonato-alpha-D-glucopyranose + ADP + H+  (cytosol)
   Genes: mbas:ALGA_0544

9. ATP:N-acetyl-D-hexosamine 1-phosphotransferase, EC 2.7.1.162
   N-Acetyl-D-hexosamine + ATP <=> 2-acetamido-2-deoxy-1-O-phosphonato-alpha-D-glucopyranose + ADP + H+  (cytosol)
   Genes: blj:BLD_1766

10. CTP:tRNA cytidylyltransferase, EC 2.7.7.72
   CTP + tRNA with a 3' cytidine <=> tRNA with a 3' CC + PPi + H+  (cytosol)
   Genes: dtu:Dtur_1497 or adc:FOC79_00890

11. ATP:tRNA adenylyltransferase, EC 2.7.7.72
   tRNA with a 3' CC + ATP <=> tRNA with a 3' CCA end + PPi + H+  (cytosol)
   Genes: dtu:Dtur_1497 or adc:FOC79_00890

12. Pled, EC 2.7.7.65
   2 GTP <=> cdiGMP + 2 PPi + 2 H+  (cytosol)
   Genes: pleo:OHA_1_00566 or cale:FDN13_13375 or agi:FSB73_00360 or gba:J421_2715 or mac:MA_2445 or pep:AQ505_20000 or afl:Aflv_1936 or tjr:TherJR_1765 or dap:Dacet_1843 or mfz:AOB57_012800

13. Alpha-Amylase, Amy3, Putative / 1,4-Alpha-D-Glucan Glucanohydrolase, Putative, EC 3.2.1.1
   Starch <=> Dextrin  (cytosol)
   Genes: adc:FOC79_04190 or lde:LDBND_1673

14. tRNA-guanine:queuine tRNA-ribosyltransferase, EC 2.4.2.29
   Base Q + tRNA guanine <=> tRNA queuine + Guanine  (cytosol)
   Genes: adc:FOC79_00025 or psf:PSE_3210

15. Monocarboxylic acid amide amidohydrolase, EC 3.5.1.4
   Monocarboxylic acid amide + H2O <=> Carboxylic acid + NH3  (cytosol)
   Genes: lzy:LZ3411_2107 or lagg:B0E33_10030 or vei:Veis_0353 or fbt:D770_25305 or adc:FOC79_03030

16. glutathione-disulfide reductase, EC 1.8.1.7
   NADH + H+ + Oxidized glutathione <=> NAD + 2 GSH  (cytosol)
   Genes: adc:FOC79_08150 or llm:llmg_2331

17. N-Acetylmuramoyl-Ala amidohydrolase, EC 3.5.1.28
   N-Acetylmuramoyl-Ala + H2O <=> N-Acetyl-D-muramoate + L-Alanine  (cytosol)
   Genes: pmq:PM3016_5419 or bcx:BCA_2566 or adc:FOC79_08420 or sip:N597_08645 or tpz:Tph_c18470 or sgo:SGO_2013 or scp:HMPREF0833_11374 or cth:Cthe_0605 or cdj:BFC22_03470 or fpei:C4N17_08265 or stc:str2006 or srq:SR187_6300 or got:AXE85_03085 or aun:AWM73_00700

18. Protein biosynthesis
   0.5 L-Alanine + 0.25 L-Arginine + 0.5 L-Asparagine + 0.5 L-Aspartate + 0.05 L-Cysteine + 0.25 L-Glutamine + 0.5 L-Glutamate + 0.5 Glycine + 0.05 L-Histidine + 0.5 L-Isoleucine + 0.5 L-Leucine + 0.5 L-Lysine + 0.25 L-Methionine + 0.5 L-Phenylalanine + 0.25 L-Proline + 0.5 L-Serine + 0.5 L-Threonine + 0.05 L-Tryptophan + 0.25 L-Tyrosine + 0.5 L-Valine + H2O + 20 ATP => Protein biosynthesis + 20 ADP + 20 Phosphate  (cytosol)

19. Biomass Reaction
   0.4 Protein biosynthesis + 0.15 RNA transcription + 0.05 DNA replication + 0.05 Lipid + 0.2 Cofactor Pool + 20 H2O + 20 ATP => Biomass + 20 ADP + 20 Phosphate  (cytosol)

20. Hydrogen Sulfide Nadp Oxidoreductase
   3 H2O + NADP + H2S <=> Sulfite + NADPH + 5 H+  (cytosol)
   Genes: kko:Kkor_0726

21. O3-Acetyl-L-serine acetate-lyase (adding hydrogen sulfide), EC 2.5.1.47, 2.5.1.49
   O-Acetyl-L-serine + H2S2O3 + trdrd <=> Acetate + H+ + Sulfite + L-Cysteine + trdox  (cytosol)
   Genes: adc:FOC79_02175

22. Citrate Oxaloacetate-Lyase (Forming Acetate From The Pro-S Carboxymethyl Group Of Citrate), EC 4.1.3.6
   Citrate <=> Acetate + Oxaloacetate  (cytosol)
   Genes: adc:FOC79_03820 or adc:FOC79_03825 or adc:FOC79_03815

23. Acetate:citrate-(pro-3S)-lyase(thiol-form) ligase (AMP-forming), EC 6.2.1.22
   Citrate (pro-3S)-lyase (thiol form) + ATP + Acetate <=> Citrate (pro-3S)-lyase (acetyl form) + PPi + AMP + H+  (cytosol)
   Genes: adc:FOC79_03830

24. O-Succinylhomoserine (Thiol)-Lyase, EC 2.5.1.48
   L-Cysteine + O-Succinyl-L-homoserine => Cystathionine + Succinate + H+  (cytosol)
   Genes: adc:FOC79_02670

25. Dihydrolipoamide Dehydrogenase, EC 1.8.1.4
   Dihydrolipoamide + NAD <=> Lipoamide + NADH + H+  (cytosol)
   Genes: adc:FOC79_09460

26. PYRUVATEDECARB-RXN, EC 1.2.4.1
   Pyruvate + H+ + Lipoamide => S-Acetyldihydrolipoamide + CO2  (cytosol)
   Genes: adc:FOC79_09470 or adc:FOC79_09475

27. 3-Methyl-2-Oxobutanoate:Lipoamide Oxidoreductase(Decarboxylating And Acceptor-2-Methylpropanoylating), EC 1.2.4.4
   3-Methyl-2-oxobutanoate + H+ + Lipoamide => S-(2-Methylpropionyl)-dihydrolipoamide + CO2  (cytosol)
   Genes: sta:STHERM_c19760

28. 2-oxoisovalerate dehydrogenase, putative / 3-methyl-2-oxobutanoate dehydrogenase, putative / branched-chain alpha-keto acid dehydrogenase E1 alpha subunit, putative, EC 1.2.4.4
   2-Oxo-3-methylvalerate + H+ + Lipoamide <=> S-(2-Methylbutanoyl)-dihydrolipoamide + CO2  (cytosol)
   Genes: sta:STHERM_c19760

29. UDP-glucose:ditrans,octacis-undecaprenyl-phosphate glucose phosphotransferase, EC 2.7.8.31
   (2Z,6Z,10Z,14Z,18Z,22Z,26Z,30Z,34E,38E)-3,7,11,15,19,23,27,31,35,39,43-undecamethyltetratetraconta-2,6,10,14,18,22,26,30,34,38,42-undecaen-1-yl phosphate + UDP-glucose <=> alpha-D-Glucopyranosyl-diphospho-ditrans,octacis-undecaprenol + UMP  (cytosol)
   Genes: hni:W911_04430 or bxy:BXY_01710

30. Acetaldehyde oxime hydro-lyase, EC 4.99.1.5
   Aldoxime <=> R-CN + H2O  (cytosol)
   Genes: noh:G5V57_16060

31. Melibiose Galactohydrolase (Glc-A)
   H2O + Melibiose <=> Galactose + ALPHA-D-GLUCOSE  (cytosol)
   Genes: adc:FOC79_02425 or adc:FOC79_01690 or cum:NI26_01005

32. [enzyme]-S-sulfanylcysteine:tRNA-uridine sulfurtransferase(ATP-hydrolysing), EC 2.8.1.4
   tRNA uridine + C15812 + ATP <=> tRNA containing s2U + C15811 + PPi + AMP  (cytosol)
   Genes: adc:FOC79_01105

33. Udp-Glucose:1,2-Diacyl-3-O-(Alpha-D-Glucopyranosyl)-Sn-Glycerol (1->2) Glucosyltransferase, EC 2.4.1.208
   1,2-Diacyl-3-O-(alpha-D-glucopyranosyl)-sn-glycerol + UDP-glucose <=> Glcalpha1->2Glcalpha1->3acyl2Gro + UDP  (cytosol)
   Genes: adc:FOC79_05305

34. 2-dehydro-L-idonate:NADP+ 5-oxidoreductase, EC 1.1.1.274
   2-Dehydro-D-galactonate + NADP <=> 2,5-diketo-D-gluconate + NADPH + H+  (cytosol)
   Genes: sgg:SGGBAA2069_c13010

35. precorrin-6Y C5,15-methyltransferase (decarboxylating), EC 2.1.1.132
   Cobalt-precorrin 6B + 2 S-Adenosyl-L-methionine <=> Cobalt-precorrin 8 + CO2 + 2 S-Adenosyl-homocysteine + H+  (cytosol)
   Genes: mfo:Metfor_1479

36. Purine-Nucleoside:Phosphate Ribosyltransferase, EC 2.4.2.1
   Purine + Ribose 1-phosphate => Nebularine + Phosphate  (cytosol)
   Genes: adc:FOC79_09255 or adc:FOC79_00665

37. Fructokinase, EC 2.7.1.1, 2.7.1.4
   ATP + D-Fructose <=> ADP + H+ + D-fructose-6-phosphate  (cytosol)
   Genes: adc:FOC79_08125

38. rxn03282, EC 1.1.1.1
   5beta-Cholestane-3alpha,7alpha,26-triol + NAD <=> 3alpha,7alpha-Dihydroxy-5beta-cholestan-26-al + NADH + H+  (cytosol)
   Genes: std:SPPN_10495

39. dTDPglucose 4-epimerase, EC 5.1.3.2
   dTDPglucose <=> dTDP-galactose  (cytosol)
   Genes: adc:FOC79_01005

40. Atp:L-Selenomethione S-Adenosyltransferase, EC 2.5.1.6
   H2O + ATP + Selenomethionine <=> Se-Adenosylselenomethionine + Phosphate + PPi + H+  (cytosol)
   Genes: adc:FOC79_02055

41. 6-Phospho-Beta-D-Glucosyl-(1->4)-D-Glucose 6-Phosphoglucohydrolase, EC 3.2.1.86
   cellobiose 6-phoshate + H2O <=> beta-D-Glucose + beta-D-Glucose 6-phosphate  (cytosol)
   Genes: adc:FOC79_02605

42. Os03g0599800 protein, EC 5.4.99.30
   UDP-L-arabinofuranose <=> UDP-L-arabinose  (cytosol)
   Genes: adc:FOC79_05135

43. Glucose 6-Phosphate Dehydrogenase (G6P-A), EC 1.1.1.49
   NADP + 6-O-phosphonato-alpha-D-glucopyranose <=> NADPH + H+ + 6-phospho-D-glucono-1-5-lactone  (cytosol)
   Genes: adc:FOC79_01055

44. acetyl-CoA:phosphinothricin N-acetyltransferase, EC 2.3.1.183
   L-2-Amino-4-(hydroxymethylphosphinyl)butanoate + Acetyl-CoA <=> N-Acetylphinothricin + CoA + H+  (cytosol)
   Genes: mmw:Mmwyl1_0493

45. R05617_c
   37 1-4-Dihydroxy-2-naphthoate + 14 Farnesylfarnesylgeraniol <=> 27 CO2 + 14 PPi + 135 H+ + 47 2dmmq7  (cytosol)
   Genes: adc:FOC79_06465

46. Sodium Pump, EC 3.6.3.9, 7.2.2.l
   H2O [extracellular] + 2 K+ [extracellular] + ATP [cytosol] + 3 Na+ [extracellular] <=> 2 K+ [cytosol] + 3 Na+ [cytosol] + ADP [cytosol] + Phosphate [cytosol] + H+ [cytosol]

47. palmitoyl-UDP-glucosyltransferase (monoglucosyl)
   1,2-Diacyl-sn-glycerol dihexadecanoyl + UDP-glucose <=> Monoglucosyl-1,2 dipalmitoylglycerol + UDP  (cytosol)

48. Lipid composition
   0.005 Phosphatidylglycerophosphate ditetradecanoyl + 0.005 Phosphatidylglycerophosphate dihexadecanoyl + 0.005 Diglucosyl-1,2 dipalmitoylglycerol + 0.005 Phosphatidylglycerol dioctadecanoyl + 0.005 Diglucosyl-1,2 dimyristoylglycerol + 0.005 Monoglucosyl-1,2 dipalmitoylglycerol + 0.005 Monoglucosyl-1,2 dimyristoylglycerol => Lipid  (cytosol)

49. palmitoyl-UDP-glucosyltransferase (diglucosyl)
   UDP-glucose + Monoglucosyl-1,2 dipalmitoylglycerol <=> UDP + Diglucosyl-1,2 dipalmitoylglycerol  (cytosol)

50. Hydrogen selenide:NADP+ oxidoreductase, EC 1.8.1.2
   3 H2O + 3 NADPH + Selenide <=> 3 NADP + 10 H+ + Selenite  (cytosol)

51. diacylglycerol kinase (n-C14:0), EC 2.7.1.107
   1,2-Diacyl-sn-glycerol ditetradecanoyl + ATP <=> 1,2-ditetradecanoyl-sn-glycerol 3-phosphate + ADP  (cytosol)

52. Phospholipase A2 (phosphatidate, n-C14:0) (periplasm), EC 3.1.1.4
   H2O + 1,2-ditetradecanoyl-sn-glycerol 3-phosphate <=> Myristic acid + 1-tetradecanoyl-sn-glycerol 3-phosphate + 2 H+  (cytosol)

53. Lysophospholipase L1 (2-acylglycerophosphotidate, n-C14:0) (periplasm), EC 3.1.1.5
   H2O + 1-tetradecanoyl-sn-glycerol 3-phosphate <=> H+ + Glycerol-3-phosphate + Myristic acid  (cytosol)

54. Lysophospholipase L2 (2-acylglycerophosphotidate, n-C16:0), EC 3.1.1.5
   2-hexadecanoyl-sn-glycerol 3-phosphate + H2O <=> Palmitate + 2 H+ + Glycerol-3-phosphate  (cytosol)

55. Phosphatidylglycerol synthase (n-C14:0), EC 2.7.8.5
   Glycerol-3-phosphate + CDP-1,2-ditetradecanoylglycerol <=> CMP + Phosphatidylglycerophosphate ditetradecanoyl  (cytosol)

56. Phosphatidylglycerol synthase (n-C16:0), EC 2.7.8.5
   Glycerol-3-phosphate + CDP-1,2-dihexadecanoylglycerol <=> CMP + Phosphatidylglycerophosphate dihexadecanoyl  (cytosol)

57. Lysophospholipase L1 (2-acylglycerophosphotidate, n-C18:0) (periplasm), EC 3.1.1.5
   H2O + 1-octadecanoyl-sn-glycerol 3-phosphate <=> H+ + Glycerol-3-phosphate + ocdca  (cytosol)

58. Phospholipase A2 (phosphatidate, n-C18:0) (periplasm), EC 3.1.1.4
   H2O + 1,2-dioctadecanoyl-sn-glycerol 3-phosphate <=> ocdca + 1-octadecanoyl-sn-glycerol 3-phosphate + 2 H+  (cytosol)

59. Phospholipase A1 (phosphatidate, n-C16:0) (periplasm), EC 3.1.1.32
   1,2-dihexadecanoyl-sn-glycerol 3-phosphate + H2O <=> H+ + Palmitate + 2-hexadecanoyl-sn-glycerol 3-phosphate  (cytosol)

60. CDP-Diacylglycerol pyrophostatase (n-C14:0), EC 3.6.1.26
   CDP-1,2-ditetradecanoylglycerol + H2O <=> CMP + H+ + 1,2-ditetradecanoyl-sn-glycerol 3-phosphate  (cytosol)

61. L-Aspartate:ammonia ligase (ADP-forming), EC 6.3.1.4
   ATP + NH3 + L-Aspartate => L-Asparagine + ADP + Phosphate + H+  (cytosol)

62. myristoyl-UDP-glucosyltransferase (monoglucosyl)
   UDP-glucose + 1,2-Diacyl-sn-glycerol ditetradecanoyl <=> UDP + Monoglucosyl-1,2 dimyristoylglycerol  (cytosol)

63. myristoyl-UDP-glucosyltransferase (diglucosyl)
   Monoglucosyl-1,2 dimyristoylglycerol + UDP-glucose <=> Diglucosyl-1,2 dimyristoylglycerol + UDP  (cytosol)

64. protoporphyrinogen oxidase anaerobic
   ProtoporphyrinogenIX <=> 6 H+ + Protoporphyrin  (cytosol)

65. Protoporphyrinogen oxidase, EC 1.3.3.4
   3 O2 + 6 H+ + ProtoporphyrinogenIX <=> 6 H2O + Protoporphyrin  (cytosol)

66. CDP-Diacylglycerol pyrophostatase (n-C16:0), EC 3.6.1.26
   CDP-1,2-dihexadecanoylglycerol + H2O <=> CMP + H+ + 1,2-dihexadecanoyl-sn-glycerol 3-phosphate  (cytosol)

67. diacylglycerol kinase (n-C16:0), EC 2.7.1.107
   ATP + 1,2-Diacyl-sn-glycerol dihexadecanoyl <=> ADP + 1,2-dihexadecanoyl-sn-glycerol 3-phosphate  (cytosol)

68. Fatty acid oxidation (tetradecanoate)
   6 NADH + PPi + AMP + 7 Acetyl-CoA + 7 H+ + 6 FADH2 => 6 H2O + ATP + 6 NAD + 7 CoA + 6 FAD + Myristic acid  (cytosol)

69. L-lysine:oxygen 6-oxidoreductase (deaminating), EC 1.4.3.20
   H2O + O2 + L-Lysine <=> 2-Aminoadipate 6-semialdehyde + NH3 + H2O2  (cytosol)

70. Fatty acid oxidation (octadecanoate)
   8 NADH + PPi + AMP + 9 Acetyl-CoA + 9 H+ + 8 FADH2 => 8 H2O + ATP + 8 NAD + 9 CoA + 8 FAD + ocdca  (cytosol)

71. Lumped Isoleucine Synthesis, EC 1.1.1.86, 4.2.1.9
   NADPH + H+ + 2-Aceto-2-hydroxybutanoate <=> H2O + NADP + 3MOP  (cytosol)

72. Fatty acid oxidation (n-C16:0)
   7 NADH + PPi + AMP + 8 Acetyl-CoA + 8 H+ + 7 FADH2 => 7 H2O + ATP + 7 NAD + 8 CoA + 7 FAD + Palmitate  (cytosol)

73. rxn40643_c, EC 1.14.14.47
   4 O2 + 2 L-Arginine + 4 H+ + 3 Reduced-flavodoxins <=> 2 Citrulline + 2 NO + 4 H2O + 3 Oxidized-flavodoxins  (cytosol)

74. rxn41598_c, EC 1.18.6.2
   40 H2O + 40 ATP + N2 + 12 Reduced-ferredoxins <=> 40 ADP + 40 Phosphate + 2 NH3 + 26 H+ + 3 H2 + 12 Oxidized-ferredoxins  (cytosol)

75. RXN-10033
   NH3 + H+ + 5-Dehydroquinate => 4 H2O + ABEE  (cytosol)

76. Cofactor Pool
   0.005 ABEE + 0.005 Mn2+ + 0.005 Mg + 0.005 Ca2+ + 0.005 BIOT + 0.005 PAN + 0.005 Pyridoxol + 0.005 Folate + 0.005 Nicotinamide + 0.005 Riboflavin + 0.005 Thiamin + 0.005 Co2+ + 0.005 Na+ + 0.005 Fe2+ + 0.005 K+ + 0.005 Cl- + 0.005 Acetyl-CoA + 0.0005 CoA + 0.0005 FAD + 0.005 NAD + 0.005 NADH + 0.005 NADP + 0.005 NADPH + 0.005 ATP + 0.005 ADP + 0.5 Phosphate + 0.005 PPi + 0.005 GTP + 0.005 GDP => Cofactor Pool  (cytosol)

77. DNA replication
   dATP + 0.5 dCTP + TTP + 0.5 dGTP + 4 ATP + H2O => DNA replication + 4 ADP + 4 Phosphate + PPi  (cytosol)

78. RNA transcription
   0.5 CTP + 0.5 UTP + 2 ATP + 0.5 GTP + H2O => RNA transcription + 2 ADP + 2 Phosphate + PPi  (cytosol)

79. E 4 Hydroxy 3 Methylbut 2 En 1 Yl Diphosphate Oxidized Ferredoxin Oxidoreductase Hydrating
   10 H+ + 5 2-C-methyl-D-erythritol2-4-cyclodiphosphate + 2 Reducedferredoxin <=> 5 H2O + 5 1-Hydroxy-2-methyl-2-butenyl 4-diphosphate + 2 Oxidizedferredoxin  (cytosol)

80. biotin carboxylase, EC 6.3.4.14
   Holo-[carboxylase] + ATP + H2CO3 <=> Carboxybiotin-carboxyl-carrier protein + ADP + Phosphate + H+  (cytosol)
   Genes: adc:FOC79_07230

81. Acetyl-Coa Carboxylase (Biotin-Dependent), EC 6.4.1.2
   Acetyl-CoA + Carboxybiotin-carboxyl-carrier protein <=> Malonyl-CoA + Holo-[carboxylase]  (cytosol)
   Genes: adc:FOC79_07235 or adc:FOC79_07240

82. cardiolipin hydrolase (periplasm, n-C18:0)
   cardiolipin tetraoctadecanoyl + H2O <=> 1,2-dioctadecanoyl-sn-glycerol 3-phosphate + Phosphatidylglycerol dioctadecanoyl  (cytosol)

83. cardiolipin synthase (periplasmic, n-C18:0)
   2 Phosphatidylglycerol dioctadecanoyl <=> Glycerol + cardiolipin tetraoctadecanoyl  (cytosol)